One subsystem of Path2Models BMID000000141222, a genome-scale metabolic model of Geobacillus sp. (strain Y412MC61): 25 reactions and 26 genes.
The model assigns no subsystems; reactions are grouped by the KEGG pathway of their KEGG reaction, so a group may be only a fragment of its pathway. Arrows are two-way because the pipeline did not curate directions.

1. butanoyl-CoA:acetyl-CoA C-butanoyltransferase, EC 2.3.1.155, 2.3.1.16, 2.3.1.9
   CoA + 3-oxohexanoyl-CoA <=> acetyl-CoA(4-) + butanoyl-CoA  (intracellular)
   Genes: GYMC61_2110 or GYMC61_2284 or GYMC61_2498 or GYMC61_3453 or GYMC61_3087
   KEGG R01177

2. Hexanoyl-CoA:acetyl-CoA C-acyltransferase, EC 2.3.1.155, 2.3.1.16, 2.3.1.9
   CoA + 3-oxooctanoyl-CoA <=> acetyl-CoA(4-) + hexanoyl-CoA  (intracellular)
   Genes: GYMC61_3087
   KEGG R04747

3. Octanoyl-CoA:acetyl-CoA C-acyltransferase, EC 2.3.1.155, 2.3.1.16, 2.3.1.9
   CoA + 3-oxodecanoyl-CoA <=> acetyl-CoA(4-) + octanoyl-CoA(4-)  (intracellular)
   Genes: GYMC61_3087
   KEGG R03778

4. Decanoyl-CoA:acetyl-CoA C-acyltransferase, EC 2.3.1.155, 2.3.1.16, 2.3.1.9
   CoA + 3-oxolauroyl-CoA <=> acetyl-CoA(4-) + decanoyl-CoA  (intracellular)
   Genes: GYMC61_3087
   KEGG R04742

5. Lauroyl-CoA:acetyl-CoA C-acyltransferase, EC 2.3.1.155, 2.3.1.16, 2.3.1.9
   CoA + 3-oxotetradecanoyl-CoA <=> acetyl-CoA(4-) + lauroyl-CoA(4-)  (intracellular)
   Genes: GYMC61_3087
   KEGG R03858

6. myristoyl-CoA:acetylCoA C-myristoyltransferase, EC 2.3.1.155, 2.3.1.16, 2.3.1.9
   CoA + 3-oxopalmitoyl-CoA(4-) <=> acetyl-CoA(4-) + myristoyl-CoA(4-)  (intracellular)
   Genes: GYMC61_3087
   KEGG R03991

7. trans-Tetradec-2-enoyl-CoA reductase, EC 1.3.1.38, 1.3.1.8
   H(+) + NADPH + trans-tetradec-2-enoyl-CoA <=> myristoyl-CoA(4-) + NADP(+)  (intracellular)
   Genes: GYMC61_0736 or GYMC61_1801
   KEGG R03989

8. hexadecanoyl-CoA:NADP+ trans-2-oxidoreductase, EC 1.3.1.38, 1.3.1.8
   H(+) + (E)-hexadec-2-enoyl-CoA + NADPH <=> NADP(+) + palmitoyl-CoA  (intracellular)
   Genes: GYMC61_0736 or GYMC61_1801
   KEGG R01278

9. trans-Dodec-2-enoyl-CoA reductase, EC 1.3.1.38, 1.3.1.8
   H(+) + NADPH + trans-dodec-2-enoyl-CoA(4-) <=> lauroyl-CoA(4-) + NADP(+)  (intracellular)
   Genes: GYMC61_0736 or GYMC61_1801
   KEGG R03856

10. trans-Dec-2-enoyl-CoA reductase, EC 1.3.1.38, 1.3.1.8
   H(+) + trans-dec-2-enoyl-CoA + NADPH <=> decanoyl-CoA + NADP(+)  (intracellular)
   Genes: GYMC61_0736 or GYMC61_1801
   KEGG R04753

11. trans-Oct-2-enoyl-CoA reductase, EC 1.3.1.38, 1.3.1.8
   H(+) + NADPH + trans-oct-2-enoyl-CoA <=> octanoyl-CoA(4-) + NADP(+)  (intracellular)
   Genes: GYMC61_0736 or GYMC61_1801
   KEGG R03776

12. trans-Hex-2-enoyl-CoA reductase, EC 1.3.1.38, 1.3.1.8
   H(+) + NADPH + trans-hex-2-enoyl-CoA <=> NADP(+) + hexanoyl-CoA  (intracellular)
   Genes: GYMC61_0736 or GYMC61_1801
   KEGG R06985

13. Palmitoyl-CoA hydrolase, EC 3.1.2.2, 3.1.2.22
   H2O + palmitoyl-CoA <=> H(+) + palmitate + CoA  (intracellular)
   Genes: GYMC61_0734 or GYMC61_0827 or GYMC61_1472 or GYMC61_1803 or GYMC61_2975 or MetaCyc_GI3L_705_MONOMER or MetaCyc_GI3L_2739_MONOMER
   KEGG R01274

14. (S)-hydroxyhexanoyl-CoA:NAD+ oxidoreductase, EC 1.1.1.211, 1.1.1.35
   H(+) + NADH(2-) + 3-oxohexanoyl-CoA <=> (S)-3-hydroxyhexanoyl-CoA + NAD(+)  (intracellular)
   Genes: GYMC61_3088
   KEGG R04748

15. (S)-Hydroxyhexanoyl-CoA hydro-lyase, EC 4.2.1.-, 4.2.1.17, 4.2.1.74
   H2O + trans-hex-2-enoyl-CoA <=> (S)-3-hydroxyhexanoyl-CoA  (intracellular)
   Genes: GYMC61_0829
   KEGG R04749

16. (S)-hydroxyoctanoyl-CoA:NAD+ oxidoreductase, EC 1.1.1.211, 1.1.1.35
   H(+) + NADH(2-) + 3-oxooctanoyl-CoA <=> (S)-3-hydroxyoctanoyl-CoA + NAD(+)  (intracellular)
   Genes: GYMC61_3088
   KEGG R04745

17. (S)-Hydroxyoctanoyl-CoA hydro-lyase, EC 4.2.1.17, 4.2.1.74
   H2O + trans-oct-2-enoyl-CoA <=> (S)-3-hydroxyoctanoyl-CoA  (intracellular)
   Genes: GYMC61_0829
   KEGG R04746

18. (S)-hydroxydecanoyl-CoA:NAD+ oxidoreductase, EC 1.1.1.211, 1.1.1.35
   H(+) + NADH(2-) + 3-oxodecanoyl-CoA <=> (S)-3-hydroxydecanoyl-CoA + NAD(+)  (intracellular)
   Genes: GYMC61_3088
   KEGG R04743

19. (S)-Hydroxydecanoyl-CoA hydro-lyase, EC 4.2.1.17, 4.2.1.74
   H2O + trans-dec-2-enoyl-CoA <=> (S)-3-hydroxydecanoyl-CoA  (intracellular)
   Genes: GYMC61_0829 or MetaCyc_GI3L_789_MONOMER or MetaCyc_GI3L_881_MONOMER or MetaCyc_GI3L_1972_MONOMER or MetaCyc_GI3L_2374_MONOMER or MetaCyc_GI3L_2538_MONOMER or MetaCyc_GI3L_2614_MONOMER or MetaCyc_GI3L_2856_MONOMER or MetaCyc_GI3L_2935_MONOMER or MetaCyc_GI3L_2969_MONOMER or MetaCyc_GI3L_2970_MONOMER
   KEGG R04744

20. (S)-3-hydroxydodecanoyl-CoA:NAD+ oxidoreductase, EC 1.1.1.211, 1.1.1.35
   H(+) + NADH(2-) + 3-oxolauroyl-CoA <=> (S)-3-hydroxylauroyl-CoA + NAD(+)  (intracellular)
   Genes: GYMC61_3088
   KEGG R04741

21. (S)-3-Hydroxydodecanoyl-CoA hydro-lyase, EC 4.2.1.17, 4.2.1.74
   H2O + trans-dodec-2-enoyl-CoA(4-) <=> (S)-3-hydroxylauroyl-CoA  (intracellular)
   Genes: GYMC61_0829
   KEGG R04170

22. (S)-3-Hydroxytetradecanoyl-CoA:NAD+ oxidoreductase, EC 1.1.1.211, 1.1.1.35
   H(+) + NADH(2-) + 3-oxotetradecanoyl-CoA <=> (S)-3-hydroxytetradecanoyl-CoA + NAD(+)  (intracellular)
   Genes: GYMC61_3088
   KEGG R04739

23. (S)-3-Hydroxytetradecanoyl-CoA hydro-lyase, EC 4.2.1.17, 4.2.1.74
   H2O + trans-tetradec-2-enoyl-CoA <=> (S)-3-hydroxytetradecanoyl-CoA  (intracellular)
   Genes: GYMC61_0829
   KEGG R04740

24. (S)-3-Hydroxyhexadecanoyl-CoA:NAD+ oxidoreductase, EC 1.1.1.211, 1.1.1.35
   H(+) + NADH(2-) + 3-oxopalmitoyl-CoA(4-) <=> NAD(+) + (S)-3-hydroxypalmitoyl-CoA  (intracellular)
   Genes: GYMC61_3088
   KEGG R04737

25. (S)-3-Hydroxyhexadecanoyl-CoA hydro-lyase, EC 4.2.1.17, 4.2.1.74
   H2O + (E)-hexadec-2-enoyl-CoA <=> (S)-3-hydroxypalmitoyl-CoA  (intracellular)
   Genes: GYMC61_0829
   KEGG R04738

Genes: GYMC61_2110, GYMC61_2284, GYMC61_2498, GYMC61_3453, GYMC61_3087, GYMC61_3088, GYMC61_0829, MetaCyc_GI3L_789_MONOMER, MetaCyc_GI3L_881_MONOMER, MetaCyc_GI3L_1972_MONOMER, MetaCyc_GI3L_2374_MONOMER, MetaCyc_GI3L_2538_MONOMER, MetaCyc_GI3L_2614_MONOMER, MetaCyc_GI3L_2856_MONOMER, MetaCyc_GI3L_2935_MONOMER, MetaCyc_GI3L_2969_MONOMER, MetaCyc_GI3L_2970_MONOMER, GYMC61_0736, GYMC61_1801, GYMC61_0734, GYMC61_0827, GYMC61_1472, GYMC61_1803, GYMC61_2975, MetaCyc_GI3L_705_MONOMER, MetaCyc_GI3L_2739_MONOMER

Subsystem: Fatty acid elongation